Pathway: Metabolic pathways - Phocoenobacter atlanticus (part 2 of 5)
KEGG pathway patl01100
Organism: Phocoenobacter atlanticus (Prokaryotes > Bacteria > other Gammaproteobacteria > Phocoenobacter)
Genes are placed on KEGG's reference pathway by orthology. The organism may not use every step.

## UDP-MurNAc biosynthesis, Fru-6P => UDP-MurNAc (module M00995, complete in this genome)
Step 4: N-Acetyl-alpha-D-glucosamine 1-phosphate <=> UDP-N-acetyl-alpha-D-glucosamine. UTP + N-Acetyl-alpha-D-glucosamine 1-phosphate <=> Diphosphate + UDP-N-acetyl-alpha-D-glucosamine (R00416, EC 2.7.7.23). Catalysed by bifunctional UDP-N-acetylglucosamine pyrophosphorylase / glucosamine-1-phosphate N-acetyltransferase: glmU.
Step 5: UDP-N-acetyl-alpha-D-glucosamine <=> UDP-N-acetyl-3-(1-carboxyvinyl)-D-glucosamine. Phosphoenolpyruvate + UDP-N-acetyl-alpha-D-glucosamine <=> UDP-N-acetyl-3-(1-carboxyvinyl)-D-glucosamine + Orthophosphate (R00660, EC 2.5.1.7). Catalysed by UDP-N-acetylglucosamine 1-carboxyvinyltransferase: murA (KGI96_00260).
Step 6: UDP-N-acetyl-3-(1-carboxyvinyl)-D-glucosamine <=> UDP-N-acetylmuramate. UDP-N-acetylmuramate + NAD+ <=> UDP-N-acetyl-3-(1-carboxyvinyl)-D-glucosamine + NADH + H+ (R03191, EC 1.3.1.98). Catalysed by UDP-N-acetylmuramate dehydrogenase: murB (KGI96_08180). Alternatively: UDP-N-acetylmuramate + NADP+ <=> UDP-N-acetyl-3-(1-carboxyvinyl)-D-glucosamine + NADPH + H+ (R03192, EC 1.3.1.98). Catalysed by UDP-N-acetylmuramate dehydrogenase: murB.

## Threonine biosynthesis, aspartate => homoserine => threonine (module M00018, complete in this genome)
Step 1: L-Aspartate <=> 4-Phospho-L-aspartate. ATP + L-Aspartate <=> ADP + 4-Phospho-L-aspartate (R00480, EC 2.7.2.4). Catalysed by aspartate kinase: lysC (KGI96_02855); bifunctional aspartokinase / homoserine dehydrogenase 1: thrA (KGI96_08025).
Step 2: 4-Phospho-L-aspartate <=> L-Aspartate 4-semialdehyde. L-Aspartate 4-semialdehyde + Orthophosphate + NADP+ <=> 4-Phospho-L-aspartate + NADPH + H+ (R02291, EC 1.2.1.11). Catalysed by aspartate-semialdehyde dehydrogenase: asd (KGI96_02490).
Step 3: L-Aspartate 4-semialdehyde <=> L-Homoserine. L-Homoserine + NAD+ <=> L-Aspartate 4-semialdehyde + NADH + H+ (R01773, EC 1.1.1.3). Catalysed by bifunctional aspartokinase / homoserine dehydrogenase 1: thrA. Alternatively: L-Homoserine + NADP+ <=> L-Aspartate 4-semialdehyde + NADPH + H+ (R01775, EC 1.1.1.3). Catalysed by bifunctional aspartokinase / homoserine dehydrogenase 1: thrA.
Step 4: L-Homoserine <=> O-Phospho-L-homoserine. ATP + L-Homoserine <=> ADP + O-Phospho-L-homoserine (R01771, EC 2.7.1.39). Catalysed by homoserine kinase: thrB (KGI96_08020).
Step 5: O-Phospho-L-homoserine <=> L-Threonine. O-Phospho-L-homoserine + H2O <=> L-Threonine + Orthophosphate (R01466, EC 4.2.3.1). Catalysed by threonine synthase: thrC (KGI96_05115).

## Pyrimidine deoxyribonucleotide biosynthesis, UDP => dTTP (module M00938, complete in this genome)
Step 1: UDP <=> dUDP. Reaction R02018 (KGI96_03055, nrdA, nrdB, KGI96_03050), as in step 7 of module M00053.
Step 2: dUDP <=> dUTP. Reaction R02331 (ndk), as in step 8 of module M00053.
Step 3: dUTP <=> dUMP. dUTP + H2O <=> dUMP + Diphosphate (R02100, EC 3.6.1.23). Catalysed by dUTP diphosphatase: dut (KGI96_10040).
Step 4: dUMP <=> dTMP. dUMP + 5,10-Methylenetetrahydrofolate <=> Dihydrofolate + dTMP (R02101, EC 2.1.1.45). Catalysed by thymidylate synthase: KGI96_07595.
Step 5: dTMP <=> dTDP. ATP + dTMP <=> ADP + dTDP (R02094, EC 2.7.4.9). Catalysed by dTMP kinase: KGI96_10840.
Step 6: dTDP <=> dTTP. ATP + dTDP <=> ADP + dTTP (R02093, EC 2.7.4.6). Catalysed by nucleoside-diphosphate kinase: ndk.

## Guanine ribonucleotide biosynthesis, IMP => GDP,GTP (module M00050, complete in this genome)
Step 1: IMP <=> Xanthosine 5'-phosphate. IMP + NAD+ + H2O <=> Xanthosine 5'-phosphate + NADH + H+ (R01130, EC 1.1.1.205). Catalysed by IMP dehydrogenase: guaB (KGI96_02330).
Step 2: Xanthosine 5'-phosphate <=> GMP. ATP + Xanthosine 5'-phosphate + Ammonia <=> AMP + Diphosphate + GMP (R01230, EC 6.3.5.2). Catalysed by GMP synthase (glutamine-hydrolysing): guaA (KGI96_02300). Alternatively: ATP + Xanthosine 5'-phosphate + L-Glutamine + H2O <=> AMP + Diphosphate + GMP + L-Glutamate (R01231, EC 6.3.5.2). Catalysed by GMP synthase (glutamine-hydrolysing): guaA.
Step 3: GMP <=> GDP. ATP + GMP <=> ADP + GDP (R00332, EC 2.7.4.8). Catalysed by guanylate kinase: gmk (KGI96_03880).
Step 4: GDP <=> GTP. ATP + GDP <=> ADP + GTP (R00330, EC 2.7.4.6). Catalysed by nucleoside-diphosphate kinase: ndk.

## Pyrimidine ribonucleotide biosynthesis, UMP => UDP/UTP,CDP/CTP (module M00052, complete in this genome)
Step 1: UMP <=> UDP. ATP + UMP <=> ADP + UDP (R00158, EC 2.7.4.22). Catalysed by uridylate kinase: pyrH (KGI96_02380).
Step 2: UDP <=> UTP. ATP + UDP <=> ADP + UTP (R00156, EC 2.7.4.6). Catalysed by nucleoside-diphosphate kinase: ndk.
Step 3: UTP <=> CTP. ATP + UTP + Ammonia <=> ADP + Orthophosphate + CTP (R00571, EC 6.3.4.2). Catalysed by CTP synthase: pyrG (KGI96_05710). Alternatively: ATP + UTP + L-Glutamine + H2O <=> ADP + Orthophosphate + CTP + L-Glutamate (R00573, EC 6.3.4.2). Catalysed by CTP synthase: pyrG.
Step 4: CTP <=> CDP. ATP + CDP <=> ADP + CTP (R00570, EC 2.7.4.6). Catalysed by nucleoside-diphosphate kinase: ndk.

## Glucuronate degradation, glucuronate => pyruvate + glyceraldehyde-3P (module M00061, complete in this genome)
Step 1: D-Glucuronate <=> D-Fructuronate (R01482, EC 5.3.1.12). Catalysed by glucuronate isomerase: uxaC (KGI96_10380).
Step 2: D-Fructuronate <=> D-Mannonate. D-Mannonate + NAD+ <=> D-Fructuronate + NADH + H+ (R02454, EC 1.1.1.57). Catalysed by fructuronate reductase: KGI96_10385.
Step 3: D-Mannonate <=> 2-Dehydro-3-deoxy-D-gluconate. D-Mannonate <=> 2-Dehydro-3-deoxy-D-gluconate + H2O (R05606, EC 4.2.1.8). Catalysed by mannonate dehydratase: uxuA (KGI96_10430).
Step 4: 2-Dehydro-3-deoxy-D-gluconate <=> 2-Dehydro-3-deoxy-6-phospho-D-gluconate. ATP + 2-Dehydro-3-deoxy-D-gluconate <=> ADP + 2-Dehydro-3-deoxy-6-phospho-D-gluconate (R01541, EC 2.7.1.45). Catalysed by 2-dehydro-3-deoxygluconokinase: KGI96_10375.
Step 5: 2-Dehydro-3-deoxy-6-phospho-D-gluconate <=> Pyruvate + D-Glyceraldehyde 3-phosphate. 2-Dehydro-3-deoxy-6-phospho-D-gluconate <=> D-Glyceraldehyde 3-phosphate + Pyruvate (R05605, EC 4.1.2.14). Catalysed by 2-dehydro-3-deoxyphosphogluconate aldolase / (4S)-4-hydroxy-2-oxoglutarate aldolase: KGI96_10370.

## ADP-LDmanHep biosynthesis, sedoheptulose-7P => ADP-LDmanHep (module M00064, complete in this genome)
Step 1: Sedoheptulose 7-phosphate <=> D-glycero-beta-D-manno-Heptose 7-phosphate (R05645, EC 5.3.1.28). Catalysed by D-sedoheptulose 7-phosphate isomerase: lpcA (KGI96_06215).
Step 2: D-glycero-beta-D-manno-Heptose 7-phosphate <=> D-glycero-beta-D-manno-Heptose 1,7-bisphosphate. ATP + D-glycero-beta-D-manno-Heptose 7-phosphate <=> ADP + D-glycero-beta-D-manno-Heptose 1,7-bisphosphate (R05646, EC 2.7.1.167). Catalysed by D-beta-D-heptose 7-phosphate kinase / D-beta-D-heptose 1-phosphate adenosyltransferase: hldE (KGI96_02560).
Step 3: D-glycero-beta-D-manno-Heptose 1,7-bisphosphate <=> D-glycero-beta-D-manno-Heptose 1-phosphate. D-glycero-beta-D-manno-Heptose 1,7-bisphosphate + H2O <=> D-glycero-beta-D-manno-Heptose 1-phosphate + Orthophosphate (R05647, EC 3.1.3.82). Catalysed by D-glycero-D-manno-heptose 1,7-bisphosphate phosphatase: gmhB (KGI96_03470), KGI96_09225.
Step 4: D-glycero-beta-D-manno-Heptose 1-phosphate <=> ADP-D-glycero-beta-D-manno-heptose. ATP + D-glycero-beta-D-manno-Heptose 1-phosphate <=> Diphosphate + ADP-D-glycero-beta-D-manno-heptose (R05644, EC 2.7.7.70). Catalysed by D-beta-D-heptose 7-phosphate kinase / D-beta-D-heptose 1-phosphate adenosyltransferase: hldE.
Step 5: ADP-D-glycero-beta-D-manno-heptose <=> ADP-L-glycero-beta-D-manno-heptose (R05176, EC 5.1.3.20). Catalysed by ADP-L-glycero-D-manno-heptose 6-epimerase: rfaD (KGI96_09665).

## Coenzyme A biosynthesis, pantothenate => CoA (module M00120, complete in this genome)
Step 1: Pantothenate <=> D-4'-Phosphopantothenate. ATP + Pantothenate <=> ADP + D-4'-Phosphopantothenate (R03018, EC 2.7.1.33). Catalysed by type I pantothenate kinase: coaA (KGI96_07520).
Step 2: D-4'-Phosphopantothenate <=> (R)-4'-Phosphopantothenoyl-L-cysteine. CTP + D-4'-Phosphopantothenate + L-Cysteine <=> CMP + Diphosphate + (R)-4'-Phosphopantothenoyl-L-cysteine (R04231, EC 6.3.2.5). Catalysed by phosphopantothenoylcysteine decarboxylase / phosphopantothenate---cysteine ligase: coaBC (KGI96_10035).
Step 3: (R)-4'-Phosphopantothenoyl-L-cysteine <=> Pantetheine 4'-phosphate. (R)-4'-Phosphopantothenoyl-L-cysteine <=> Pantetheine 4'-phosphate + CO2 (R03269, EC 4.1.1.36). Catalysed by phosphopantothenoylcysteine decarboxylase / phosphopantothenate---cysteine ligase: coaBC.
Step 4: Pantetheine 4'-phosphate <=> Dephospho-CoA. ATP + Pantetheine 4'-phosphate <=> Diphosphate + Dephospho-CoA (R03035, EC 2.7.7.3). Catalysed by pantetheine-phosphate adenylyltransferase: coaD (KGI96_01715).
Step 5: Dephospho-CoA <=> CoA. ATP + Dephospho-CoA <=> ADP + CoA (R00130, EC 2.7.1.24). Catalysed by dephospho-CoA kinase: coaE (KGI96_04800).

## Ascorbate degradation, ascorbate => D-xylulose-5P (module M00550, complete in this genome)
Step 1: Ascorbate <=> L-Ascorbate 6-phosphate. Protein N(pi)-phospho-L-histidine + Ascorbate <=> Protein histidine + L-Ascorbate 6-phosphate (R07671, EC 2.7.1.194). Catalysed by ascorbate PTS system EIIA or EIIAB component: KGI96_07615; ascorbate PTS system EIIB component: KGI96_07620.
Step 2: L-Ascorbate 6-phosphate <=> 3-Dehydro-L-gulonate 6-phosphate. L-Ascorbate 6-phosphate + H2O <=> 3-Dehydro-L-gulonate 6-phosphate (R07677, EC 3.1.1.-). Catalysed by L-ascorbate 6-phosphate lactonase: ulaG (KGI96_07625).
Step 3: 3-Dehydro-L-gulonate 6-phosphate <=> L-Xylulose 5-phosphate. 3-Dehydro-L-gulonate 6-phosphate + H+ <=> L-Xylulose 5-phosphate + CO2 (R07125, EC 4.1.1.85). Catalysed by 3-dehydro-L-gulonate-6-phosphate decarboxylase: KGI96_07610.
Step 4: L-Xylulose 5-phosphate <=> L-Ribulose 5-phosphate. L-Ribulose 5-phosphate <=> L-Xylulose 5-phosphate (R03244, EC 5.1.3.22). Catalysed by L-ribulose-5-phosphate 3-epimerase: KGI96_07635.
Step 5: L-Ribulose 5-phosphate <=> D-Xylulose 5-phosphate (R05850, EC 5.1.3.4). Catalysed by L-ribulose-5-phosphate 4-epimerase: araD (KGI96_07640).

## Molybdenum cofactor biosynthesis, GTP => molybdenum cofactor (module M00880, complete in this genome)
Step 1: GTP <=> (8S)-3',8-Cyclo-7,8-dihydroguanosine 5'-triphosphate. GTP + S-Adenosyl-L-methionine + Reduced acceptor <=> (8S)-3',8-Cyclo-7,8-dihydroguanosine 5'-triphosphate + 5'-Deoxyadenosine + L-Methionine + Acceptor (R09394, EC 4.1.99.22). Catalysed by GTP 3',8-cyclase: moaA (KGI96_02600).
Step 2: (8S)-3',8-Cyclo-7,8-dihydroguanosine 5'-triphosphate <=> Precursor Z. (8S)-3',8-Cyclo-7,8-dihydroguanosine 5'-triphosphate + H2O <=> Precursor Z + Diphosphate (R11372, EC 4.6.1.17). Catalysed by cyclic pyranopterin monophosphate synthase: moaC (KGI96_02615).
Step 3: Precursor Z <=> Molybdopterin. Precursor Z + 2 Thiocarboxy-[sulfur-carrier protein] <=> Molybdopterin + 2 Sulfur-carrier protein (R09395, EC 2.8.1.12). Catalysed by molybdopterin synthase catalytic subunit: KGI96_02625.
Step 4: Molybdopterin <=> Adenylated molybdopterin. ATP + Molybdopterin <=> Diphosphate + Adenylated molybdopterin (R09726, EC 2.7.7.75). Catalysed by molybdopterin adenylyltransferase: moaB (KGI96_02605).
Step 5: Adenylated molybdopterin <=> Molybdoenzyme molybdenum cofactor. Adenylated molybdopterin + Molybdate <=> Molybdoenzyme molybdenum cofactor + AMP + H2O (R09735, EC 2.10.1.1). Catalysed by molybdopterin molybdotransferase: KGI96_02595.

## Adenine ribonucleotide biosynthesis, IMP => ADP,ATP (module M00049, complete in this genome)
Step 1: IMP <=> N6-(1,2-Dicarboxyethyl)-AMP. GTP + IMP + L-Aspartate <=> GDP + Orthophosphate + N6-(1,2-Dicarboxyethyl)-AMP (R01135, EC 6.3.4.4). Catalysed by adenylosuccinate synthase: KGI96_01320.
Step 2: N6-(1,2-Dicarboxyethyl)-AMP <=> AMP. N6-(1,2-Dicarboxyethyl)-AMP <=> Fumarate + AMP (R01083, EC 4.3.2.2). Catalysed by adenylosuccinate lyase: purB (KGI96_02130).
Step 3: AMP <=> ADP. ATP + AMP <=> 2 ADP (R00127, EC 2.7.4.3). Catalysed by adenylate kinase: adk (KGI96_03065).
Step 4: ADP <=> ATP. ATP + NDP <=> ADP + Nucleoside triphosphate (R00331, EC 2.7.4.6). Catalysed by nucleoside-diphosphate kinase: ndk.

## CMP-KDO biosynthesis, ribulose-5P => CMP-KDO (module M00063, complete in this genome)
Step 1: D-Ribulose 5-phosphate <=> D-Arabinose 5-phosphate. D-Arabinose 5-phosphate <=> D-Ribulose 5-phosphate (R01530, EC 5.3.1.13). Catalysed by arabinose-5-phosphate isomerase: KGI96_05765.
Step 2: D-Arabinose 5-phosphate <=> 3-Deoxy-D-manno-octulosonate 8-phosphate. 3-Deoxy-D-manno-octulosonate 8-phosphate + Orthophosphate <=> Phosphoenolpyruvate + D-Arabinose 5-phosphate + H2O (R03254, EC 2.5.1.55). Catalysed by 2-dehydro-3-deoxyphosphooctonate aldolase (KDO 8-P synthase): kdsA (KGI96_05100).
Step 3: 3-Deoxy-D-manno-octulosonate 8-phosphate <=> 3-Deoxy-D-manno-octulosonate. 3-Deoxy-D-manno-octulosonate 8-phosphate + H2O <=> 3-Deoxy-D-manno-octulosonate + Orthophosphate (R03350, EC 3.1.3.45). Catalysed by 3-deoxy-D-manno-octulosonate 8-phosphate phosphatase (KDO 8-P phosphatase): KGI96_08875.
Step 4: 3-Deoxy-D-manno-octulosonate <=> CMP-3-deoxy-D-manno-octulosonate. CTP + 3-Deoxy-D-manno-octulosonate <=> Diphosphate + CMP-3-deoxy-D-manno-octulosonate (R03351, EC 2.7.7.38). Catalysed by 3-deoxy-manno-octulosonate cytidylyltransferase (CMP-KDO synthetase): kdsB (KGI96_06755).

## Galactose degradation, Leloir pathway, galactose => alpha-D-glucose-1P (module M00632, complete in this genome)
Step 1: D-Galactose <=> alpha-D-Galactose (R10619, EC 5.1.3.3). Catalysed by aldose 1-epimerase: galM (KGI96_02065).
Step 2: alpha-D-Galactose <=> alpha-D-Galactose 1-phosphate. ATP + alpha-D-Galactose <=> ADP + alpha-D-Galactose 1-phosphate (R01092, EC 2.7.1.6). Catalysed by galactokinase: galK (KGI96_02060).
Step 3: alpha-D-Galactose 1-phosphate + UDP-glucose <=> UDP-alpha-D-galactose + D-Glucose 1-phosphate. UDP-glucose + alpha-D-Galactose 1-phosphate <=> D-Glucose 1-phosphate + UDP-alpha-D-galactose (R00955, EC 2.7.7.12). Catalysed by UDPglucose--hexose-1-phosphate uridylyltransferase: galT (KGI96_02055).
Step 4: UDP-alpha-D-galactose <=> UDP-glucose. UDP-glucose <=> UDP-alpha-D-galactose (R00291, EC 5.1.3.2). Catalysed by UDP-glucose 4-epimerase: galE (KGI96_06285).

## Leucine biosynthesis, 2-oxoisovalerate => 2-oxoisocaproate (module M00432, complete in this genome)
Step 1: 3-Methyl-2-oxobutanoic acid + Acetyl-CoA <=> alpha-Isopropylmalate. alpha-Isopropylmalate + CoA <=> Acetyl-CoA + 3-Methyl-2-oxobutanoic acid + H2O (R01213, EC 2.3.3.13). Catalysed by 2-isopropylmalate synthase: leuA (KGI96_03840).
Step 2: alpha-Isopropylmalate => (2R,3S)-3-Isopropylmalate. alpha-Isopropylmalate <=> 2-Isopropylmaleate + H2O (R03968, EC 4.2.1.33). Catalysed by 3-isopropylmalate/(R)-2-methylmalate dehydratase large subunit: leuC (KGI96_03850); 3-isopropylmalate/(R)-2-methylmalate dehydratase small subunit: leuD (KGI96_03855). Then: (2R,3S)-3-Isopropylmalate <=> 2-Isopropylmaleate + H2O (R04001, EC 4.2.1.33). Catalysed by 3-isopropylmalate/(R)-2-methylmalate dehydratase large subunit: leuC; 3-isopropylmalate/(R)-2-methylmalate dehydratase small subunit: leuD.
Step 3: (2R,3S)-3-Isopropylmalate <=> 4-Methyl-2-oxopentanoate. (2R,3S)-3-Isopropylmalate + NAD+ <=> (2S)-2-Isopropyl-3-oxosuccinate + NADH + H+ (R04426, EC 1.1.1.85). Catalysed by 3-isopropylmalate dehydrogenase: leuB (KGI96_03845). Then: 4-Methyl-2-oxopentanoate + CO2 <=> (2S)-2-Isopropyl-3-oxosuccinate (R01652). Non-enzymatic.

## Fatty acid biosynthesis, initiation (module M00082, complete in this genome)
Step 1: Acetyl-CoA <=> Malonyl-CoA. ATP + Acetyl-CoA + HCO3- <=> ADP + Orthophosphate + Malonyl-CoA (R00742, EC 6.4.1.2). Catalysed by acetyl-CoA carboxylase, biotin carboxylase subunit: accC (KGI96_10195); acetyl-CoA carboxylase carboxyl transferase subunit alpha: accA (KGI96_07930); acetyl-CoA carboxylase carboxyl transferase subunit beta: accD (KGI96_01220); acetyl-CoA carboxylase biotin carboxyl carrier protein: KGI96_10190.
Step 2: Malonyl-CoA <=> Malonyl-[acyl-carrier protein]. Malonyl-CoA + Acyl-carrier protein <=> CoA + Malonyl-[acyl-carrier protein] (R01626, EC 2.3.1.39). Catalysed by [acyl-carrier-protein] S-malonyltransferase: fabD (KGI96_07145).
Step 3: From the substrate of step 1: Acetyl-CoA <=> Acetyl-[acyl-carrier protein]. Reaction R01624. No gene is listed for this step.
Step 4: Acetyl-[acyl-carrier protein] + Malonyl-[acyl-carrier protein] <=> Acetoacetyl-[acp]. Reaction R04355 (fabB), as in step 1 of module M00083.
- Alternative to steps 3-4: Acetyl-CoA + Malonyl-[acyl-carrier protein] <=> Acetoacetyl-[acp]. Acetyl-CoA + Malonyl-[acyl-carrier protein] <=> Acetoacetyl-[acp] + CoA + CO2 (R10707, EC 2.3.1.180). Catalysed by 3-oxoacyl-[acyl-carrier-protein] synthase III: KGI96_10790.

## Glycogen biosynthesis, glucose-1P => glycogen/starch (module M00854, complete in this genome)
Step 1: D-Glucose 1-phosphate <=> UDP-glucose. UTP + D-Glucose 1-phosphate <=> Diphosphate + UDP-glucose (R00289, EC 2.7.7.9). Catalysed by UTP--glucose-1-phosphate uridylyltransferase: galU (KGI96_03170).
Step 2: UDP-glucose <=> Amylose. Reaction R00292. No gene is listed for this step.
Step 3: From the substrate of step 1: D-Glucose 1-phosphate <=> ADP-glucose. ATP + D-Glucose 1-phosphate <=> Diphosphate + ADP-glucose (R00948, EC 2.7.7.27). Catalysed by glucose-1-phosphate adenylyltransferase: glgC (KGI96_09605).
Step 4: ADP-glucose <=> Amylose. ADP-glucose + Amylose <=> ADP + Amylose (R02421, EC 2.4.1.21). Catalysed by starch synthase: glgA (KGI96_09610).
Step 5: Amylose <=> Starch (R02110, EC 2.4.1.18). Catalysed by 1,4-alpha-glucan branching enzyme: glgB (KGI96_09595).

## Lipoic acid biosynthesis, plants and bacteria, octanoyl-ACP => dihydrolipoyl-E2/H (module M00881, complete in this genome)
Step 1: Octanoyl-[acp] <=> [Lipoyl-carrier protein E2]-N6-octanoyl-L-lysine. Octanoyl-[acp] + Lipoyl-carrier protein E2 <=> [Lipoyl-carrier protein E2]-N6-octanoyl-L-lysine + Acyl-carrier protein (R12427, EC 2.3.1.181). Catalysed by lipoyl(octanoyl) transferase: lipB (KGI96_10440).
Step 2: [Lipoyl-carrier protein E2]-N6-octanoyl-L-lysine <=> Enzyme N6-(dihydrolipoyl)lysine. [Lipoyl-carrier protein E2]-N6-octanoyl-L-lysine + [Fe-S] cluster scaffold protein carrying a [4Fe-4S]2+ cluster + 2 S-Adenosyl-L-methionine + 2 Reduced [2Fe-2S] ferredoxin + 8 H+ <=> Enzyme N6-(dihydrolipoyl)lysine + [Fe-S] cluster scaffold protein + 2 Hydrogen sulfide + 4 Fe2+ + 2 L-Methionine + 2 5'-Deoxyadenosine + 2 Oxidized [2Fe-2S] ferredoxin (R12423, EC 2.8.1.8). Catalysed by lipoyl synthase: lipA (KGI96_10435).
Step 3: From the substrate of step 1: Octanoyl-[acp] <=> [Glycine cleavage system H]-N6-octanoyl-L-lysine. Octanoyl-[acp] + Glycine cleavage system H <=> [Glycine cleavage system H]-N6-octanoyl-L-lysine + Acyl-carrier protein (R12428, EC 2.3.1.181). Catalysed by lipoyl(octanoyl) transferase: lipB.
Step 4: [Glycine cleavage system H]-N6-octanoyl-L-lysine <=> Dihydrolipoylprotein. [Glycine cleavage system H]-N6-octanoyl-L-lysine + [Fe-S] cluster scaffold protein carrying a [4Fe-4S]2+ cluster + 2 S-Adenosyl-L-methionine + 2 Reduced [2Fe-2S] ferredoxin + 8 H+ <=> Dihydrolipoylprotein + [Fe-S] cluster scaffold protein + 2 Hydrogen sulfide + 4 Fe2+ + 2 L-Methionine + 2 5'-Deoxyadenosine + 2 Oxidized [2Fe-2S] ferredoxin (R12424, EC 2.8.1.8). Catalysed by lipoyl synthase: lipA.

## Serine biosynthesis, glycerate-3P => serine (module M00020, complete in this genome)
Step 1: 3-Phospho-D-glycerate <=> 3-Phosphonooxypyruvate. 3-Phospho-D-glycerate + NAD+ <=> 3-Phosphonooxypyruvate + NADH + H+ (R01513, EC 1.1.1.95). Catalysed by D-3-phosphoglycerate dehydrogenase / 2-oxoglutarate reductase: serA (KGI96_10675).
Step 2: 3-Phosphonooxypyruvate <=> O-Phospho-L-serine. O-Phospho-L-serine + 2-Oxoglutarate <=> 3-Phosphonooxypyruvate + L-Glutamate (R04173, EC 2.6.1.52). Catalysed by phosphoserine aminotransferase: serC (KGI96_04080).
Step 3: O-Phospho-L-serine <=> L-Serine. O-Phospho-L-serine + H2O <=> L-Serine + Orthophosphate (R00582, EC 3.1.3.3). Catalysed by phosphoserine phosphatase: serB (KGI96_07960).

## Betaine biosynthesis, choline => betaine (module M00555, complete in this genome)
Step 1: Choline <=> Betaine aldehyde. Choline + Acceptor <=> Betaine aldehyde + Reduced acceptor (R01025, EC 1.1.99.1). Catalysed by choline dehydrogenase: betA (KGI96_05680).
Step 2: Betaine aldehyde <=> Betaine. Betaine aldehyde + NAD+ + H2O <=> Betaine + NADH + 2 H+ (R02565, EC 1.2.1.8). Catalysed by betaine-aldehyde dehydrogenase: betB (KGI96_05675). Alternatively: Betaine aldehyde + NADP+ + H2O <=> Betaine + NADPH + 2 H+ (R02566, EC 1.2.1.8). Catalysed by betaine-aldehyde dehydrogenase: betB.

## Phosphatidylethanolamine (PE) biosynthesis, PA => PS => PE (module M00093, complete in this genome)
Step 1: Phosphatidate <=> CDP-diacylglycerol. CTP + Phosphatidate <=> Diphosphate + CDP-diacylglycerol (R01799, EC 2.7.7.41). Catalysed by phosphatidate cytidylyltransferase: KGI96_05215.
Step 2: CDP-diacylglycerol <=> Phosphatidylserine. CDP-diacylglycerol + L-Serine <=> CMP + Phosphatidylserine (R01800, EC 2.7.8.8). Catalysed by CDP-diacylglycerol---serine O-phosphatidyltransferase: pssA (KGI96_02470).
Step 3: Phosphatidylserine <=> Phosphatidylethanolamine. Phosphatidylserine <=> Phosphatidylethanolamine + CO2 (R02055, EC 4.1.1.65). Catalysed by phosphatidylserine decarboxylase: psd (KGI96_07150).

## Arginine biosynthesis, ornithine => arginine (module M00844, complete in this genome)
Step 1: Carbamoyl phosphate + L-Ornithine <=> L-Citrulline. Carbamoyl phosphate + L-Ornithine <=> Orthophosphate + L-Citrulline (R01398, EC 2.1.3.3). Catalysed by ornithine carbamoyltransferase: KGI96_04775.
Step 2: L-Citrulline + L-Aspartate <=> N-(L-Arginino)succinate. ATP + L-Citrulline + L-Aspartate <=> AMP + Diphosphate + N-(L-Arginino)succinate (R01954, EC 6.3.4.5). Catalysed by argininosuccinate synthase: argG (KGI96_02030).
Step 3: N-(L-Arginino)succinate <=> L-Arginine + Fumarate. N-(L-Arginino)succinate <=> Fumarate + L-Arginine (R01086, EC 4.3.2.1). Catalysed by argininosuccinate lyase: argH (KGI96_02160).

## Phosphate acetyltransferase-acetate kinase pathway, acetyl-CoA => acetate (module M00579, complete in this genome)
Step 1: Acetyl-CoA <=> Acetyl phosphate. Acetyl-CoA + Orthophosphate <=> CoA + Acetyl phosphate (R00230, EC 2.3.1.8). Catalysed by phosphate acetyltransferase: pta (KGI96_04235).
Step 2: Acetyl phosphate <=> Acetate. ATP + Acetate <=> ADP + Acetyl phosphate (R00315, EC 2.7.2.1). Catalysed by acetate kinase: KGI96_04230.

## CAM (Crassulacean acid metabolism), dark (module M00168, complete in this genome)
Step 1: Phosphoenolpyruvate + CO2 <=> Oxaloacetate. Orthophosphate + Oxaloacetate <=> H2O + Phosphoenolpyruvate + CO2 (R00345, EC 4.1.1.31). Catalysed by phosphoenolpyruvate carboxylase: ppc (KGI96_10995).
Step 2: Oxaloacetate <=> (S)-Malate. (S)-Malate + NAD+ <=> Oxaloacetate + NADH + H+ (R00342, EC 1.1.1.37). Catalysed by malate dehydrogenase: mdh (KGI96_06270).

## Proline degradation, proline => glutamate (module M00970, complete in this genome)
Step 1: L-Proline <=> (S)-1-Pyrroline-5-carboxylate. L-Proline + Quinone <=> (S)-1-Pyrroline-5-carboxylate + Hydroquinone (R01253, EC 1.5.5.2). Catalysed by RHH-type transcriptional regulator, proline utilization regulon repressor / proline dehydrogenase / delta 1-pyrroline-5-carboxylate dehydrogenase: putA (KGI96_08985).
Step 2: (S)-1-Pyrroline-5-carboxylate <=> L-Glutamate 5-semialdehyde. L-Glutamate 5-semialdehyde <=> (S)-1-Pyrroline-5-carboxylate + H2O (R03314). Non-enzymatic.
Step 3: L-Glutamate 5-semialdehyde <=> L-Glutamate. L-Glutamate 5-semialdehyde + NADP+ + H2O <=> L-Glutamate + NADPH + H+ (R13148, EC 1.2.1.88). Catalysed by RHH-type transcriptional regulator, proline utilization regulon repressor / proline dehydrogenase / delta 1-pyrroline-5-carboxylate dehydrogenase: putA.

## Citrate cycle (TCA cycle, Krebs cycle) (module M00009, partly present)
Step 1: Acetyl-CoA + Oxaloacetate <=> Citrate. Reaction R00351 (KGI96_03860), as in step 1 of module M00010.
Step 2: Citrate <=> Isocitrate. Reaction R01325 (acnB), as in step 2 of module M00010. Then: Reaction R01900 (acnB), as in step 2 of module M00010. Alternatively: Reaction R01324 (acnB), as in step 2 of module M00010.
Step 3: Isocitrate <=> 2-Oxoglutarate. Reaction R01899 (icd), as in step 3 of module M00010. Then: Reaction R00268 (icd), as in step 3 of module M00010. Alternatively: Reaction R00267 (icd), as in step 3 of module M00010.
Step 4: 2-Oxoglutarate + Enzyme N6-(lipoyl)lysine => [Dihydrolipoyllysine-residue succinyltransferase] S-succinyldihydrolipoyllysine. 2-Oxoglutarate + Thiamin diphosphate <=> 3-Carboxy-1-hydroxypropyl-ThPP + CO2 (R00621, EC 1.2.4.2). Catalysed by 2-oxoglutarate dehydrogenase E1 component: sucA (KGI96_05165). Then: 3-Carboxy-1-hydroxypropyl-ThPP + Enzyme N6-(lipoyl)lysine <=> [Dihydrolipoyllysine-residue succinyltransferase] S-succinyldihydrolipoyllysine + Thiamin diphosphate (R03316, EC 1.2.4.2). Catalysed by 2-oxoglutarate dehydrogenase E1 component: sucA. Alternatively: 2-Oxoglutarate + Enzyme N6-(lipoyl)lysine <=> [Dihydrolipoyllysine-residue succinyltransferase] S-succinyldihydrolipoyllysine + CO2 (R01700, EC 1.2.4.2). Catalysed by 2-oxoglutarate dehydrogenase E1 component: sucA.
Step 5: [Dihydrolipoyllysine-residue succinyltransferase] S-succinyldihydrolipoyllysine => Succinyl-CoA + Enzyme N6-(dihydrolipoyl)lysine. Succinyl-CoA + Enzyme N6-(dihydrolipoyl)lysine <=> CoA + [Dihydrolipoyllysine-residue succinyltransferase] S-succinyldihydrolipoyllysine (R02570, EC 2.3.1.61). Catalysed by 2-oxoglutarate dehydrogenase E2 component (dihydrolipoamide succinyltransferase): odhB (KGI96_05170).
Step 6: Enzyme N6-(dihydrolipoyl)lysine <=> Enzyme N6-(lipoyl)lysine. Enzyme N6-(dihydrolipoyl)lysine + NAD+ <=> Enzyme N6-(lipoyl)lysine + NADH + H+ (R07618, EC 1.8.1.4). Catalysed by dihydrolipoyl dehydrogenase: lpdA (KGI96_01345).
Step 7: Succinyl-CoA <=> Succinate. ATP + Succinate + CoA <=> ADP + Orthophosphate + Succinyl-CoA (R00405, EC 6.2.1.5). Catalysed by succinyl-CoA synthetase alpha subunit: sucD (KGI96_00565); succinyl-CoA synthetase beta subunit: sucC (KGI96_00570).
Step 8: Succinate <=> Fumarate. Quinone + Succinate <=> Hydroquinone + Fumarate (R02164, EC 1.3.5.1). Catalysed by succinate dehydrogenase iron-sulfur subunit: KGI96_05885; succinate dehydrogenase subunit C: frdC (KGI96_05880); succinate dehydrogenase subunit D: frdD (KGI96_05875).
Step 9: Fumarate <=> (S)-Malate. (S)-Malate <=> Fumarate + H2O (R01082, EC 4.2.1.2). Catalysed by fumarate hydratase, class II: fumC (KGI96_10320).
Step 10: (S)-Malate <=> Oxaloacetate. Reaction R00342 (mdh), as in step 2 of module M00168.

## De novo purine biosynthesis, PRPP + glutamine => IMP (module M00048, partly present)
Step 1: 5-Phospho-alpha-D-ribose 1-diphosphate + L-Glutamine <=> 5-Phosphoribosylamine. 5-Phosphoribosylamine + Diphosphate + L-Glutamate <=> L-Glutamine + 5-Phospho-alpha-D-ribose 1-diphosphate + H2O (R01072, EC 2.4.2.14). Catalysed by amidophosphoribosyltransferase: purF (KGI96_08945).
Step 2: 5-Phosphoribosylamine <=> 5'-Phosphoribosylglycinamide. ATP + 5-Phosphoribosylamine + Glycine <=> ADP + Orthophosphate + 5'-Phosphoribosylglycinamide (R04144, EC 6.3.4.13). Catalysed by phosphoribosylamine---glycine ligase: purD (KGI96_08940).
Step 3: 5'-Phosphoribosylglycinamide <=> 5'-Phosphoribosyl-N-formylglycinamide. 10-Formyltetrahydrofolate + 5'-Phosphoribosylglycinamide <=> Tetrahydrofolate + 5'-Phosphoribosyl-N-formylglycinamide (R04325, EC 2.1.2.2). Catalysed by phosphoribosylglycinamide formyltransferase 1: KGI96_08925.
Step 4: 5'-Phosphoribosyl-N-formylglycinamide <=> 2-(Formamido)-N1-(5'-phosphoribosyl)acetamidine. ATP + 5'-Phosphoribosyl-N-formylglycinamide + L-Glutamine + H2O <=> ADP + Orthophosphate + 2-(Formamido)-N1-(5'-phosphoribosyl)acetamidine + L-Glutamate (R04463, EC 6.3.5.3). Catalysed by phosphoribosylformylglycinamidine synthase: KGI96_08890.
Step 5: 2-(Formamido)-N1-(5'-phosphoribosyl)acetamidine <=> Aminoimidazole ribotide. ATP + 2-(Formamido)-N1-(5'-phosphoribosyl)acetamidine <=> ADP + Orthophosphate + Aminoimidazole ribotide (R04208, EC 6.3.3.1). Catalysed by phosphoribosylformylglycinamidine cyclo-ligase: KGI96_08920.
Step 6: Aminoimidazole ribotide <=> 5-Carboxyamino-1-(5-phospho-D-ribosyl)imidazole. Reaction R07404. No gene is listed for this step.
Step 7: 5-Carboxyamino-1-(5-phospho-D-ribosyl)imidazole <=> 1-(5-Phospho-D-ribosyl)-5-amino-4-imidazolecarboxylate (R07405, EC 5.4.99.18). Catalysed by 5-(carboxyamino)imidazole ribonucleotide mutase: purE (KGI96_08905).
Step 8: 1-(5-Phospho-D-ribosyl)-5-amino-4-imidazolecarboxylate <=> 1-(5'-Phosphoribosyl)-5-amino-4-(N-succinocarboxamide)-imidazole. ATP + 1-(5-Phospho-D-ribosyl)-5-amino-4-imidazolecarboxylate + L-Aspartate <=> ADP + Orthophosphate + 1-(5'-Phosphoribosyl)-5-amino-4-(N-succinocarboxamide)-imidazole (R04591, EC 6.3.2.6). Catalysed by phosphoribosylaminoimidazole-succinocarboxamide synthase: KGI96_08910.
Step 9: 1-(5'-Phosphoribosyl)-5-amino-4-(N-succinocarboxamide)-imidazole <=> 1-(5'-Phosphoribosyl)-5-amino-4-imidazolecarboxamide. 1-(5'-Phosphoribosyl)-5-amino-4-(N-succinocarboxamide)-imidazole <=> Fumarate + 1-(5'-Phosphoribosyl)-5-amino-4-imidazolecarboxamide (R04559, EC 4.3.2.2). Catalysed by adenylosuccinate lyase: purB.
Step 10: 1-(5'-Phosphoribosyl)-5-amino-4-imidazolecarboxamide <=> 1-(5'-Phosphoribosyl)-5-formamido-4-imidazolecarboxamide. 10-Formyltetrahydrofolate + 1-(5'-Phosphoribosyl)-5-amino-4-imidazolecarboxamide <=> Tetrahydrofolate + 1-(5'-Phosphoribosyl)-5-formamido-4-imidazolecarboxamide (R04560, EC 2.1.2.3). Catalysed by phosphoribosylaminoimidazolecarboxamide formyltransferase / IMP cyclohydrolase: purH (KGI96_08935).
Step 11: 1-(5'-Phosphoribosyl)-5-formamido-4-imidazolecarboxamide <=> IMP. IMP + H2O <=> 1-(5'-Phosphoribosyl)-5-formamido-4-imidazolecarboxamide (R01127, EC 3.5.4.10). Catalysed by phosphoribosylaminoimidazolecarboxamide formyltransferase / IMP cyclohydrolase: purH.

## Glycolysis (Embden-Meyerhof pathway), glucose => pyruvate (module M00001, partly present)
Step 1: alpha-D-Glucose <=> alpha-D-Glucose 6-phosphate. Reaction R01786 or R02189 or R09085. No gene is listed for this step.
Step 2: alpha-D-Glucose 6-phosphate <=> D-Fructose 6-phosphate. Reaction R13199 (pgi), as in step 9 of module M00004.
Step 3: D-Fructose 6-phosphate <=> D-Fructose 1,6-bisphosphate. ATP + D-Fructose 6-phosphate <=> ADP + D-Fructose 1,6-bisphosphate (R00756, EC 2.7.1.11). Catalysed by 6-phosphofructokinase 1: pfkA (KGI96_01260).
Step 4: D-Fructose 1,6-bisphosphate <=> Glycerone phosphate + D-Glyceraldehyde 3-phosphate. Reaction R01068 (fbaA), as in step 7 of module M00003.
Step 5: Glycerone phosphate <=> D-Glyceraldehyde 3-phosphate. Reaction R01015 (tpiA), as in step 6 of module M00003.
Step 6: D-Glyceraldehyde 3-phosphate <=> 3-Phospho-D-glyceroyl phosphate. Reaction R01061 (gapA), as in step 5 of module M00003.
Step 7: 3-Phospho-D-glyceroyl phosphate <=> 3-Phospho-D-glycerate. Reaction R01512 (pgk), as in step 4 of module M00003.
Step 8: 3-Phospho-D-glycerate <=> 2-Phospho-D-glycerate. Reaction R01518 (KGI96_05705), as in step 3 of module M00003.
Step 9: 2-Phospho-D-glycerate <=> Phosphoenolpyruvate. Reaction R00658 (eno), as in step 2 of module M00003.
Step 10: Phosphoenolpyruvate <=> Pyruvate. ATP + Pyruvate <=> ADP + Phosphoenolpyruvate (R00200, EC 2.7.1.40). Catalysed by pyruvate kinase: pyk (KGI96_00065).

## Lysine biosynthesis, succinyl-DAP pathway, aspartate => lysine (module M00016, partly present)
Step 1: L-Aspartate <=> 4-Phospho-L-aspartate. Reaction R00480 (lysC, thrA), as in step 1 of module M00018.
Step 2: 4-Phospho-L-aspartate <=> L-Aspartate 4-semialdehyde. Reaction R02291 (asd), as in step 2 of module M00018.
Step 3: L-Aspartate 4-semialdehyde <=> (2S,4S)-4-Hydroxy-2,3,4,5-tetrahydrodipicolinate. L-Aspartate 4-semialdehyde + Pyruvate <=> (2S,4S)-4-Hydroxy-2,3,4,5-tetrahydrodipicolinate + H2O (R10147, EC 4.3.3.7). Catalysed by 4-hydroxy-tetrahydrodipicolinate synthase: dapA (KGI96_04170).
Step 4: (2S,4S)-4-Hydroxy-2,3,4,5-tetrahydrodipicolinate <=> 2,3,4,5-Tetrahydrodipicolinate. 2,3,4,5-Tetrahydrodipicolinate + NAD+ + H2O <=> (2S,4S)-4-Hydroxy-2,3,4,5-tetrahydrodipicolinate + NADH + H+ (R04198, EC 1.17.1.8). Catalysed by 4-hydroxy-tetrahydrodipicolinate reductase: dapB (KGI96_02975). Alternatively: 2,3,4,5-Tetrahydrodipicolinate + NADP+ + H2O <=> (2S,4S)-4-Hydroxy-2,3,4,5-tetrahydrodipicolinate + NADPH + H+ (R04199, EC 1.17.1.8). Catalysed by 4-hydroxy-tetrahydrodipicolinate reductase: dapB.
